Urea cycle in Klebsiella quasipneumoniae 700603
Subsystem of AGORA2 Klebsiella quasipneumoniae 700603, a genome-scale metabolic model of Klebsiella quasipneumoniae 700603, version 2.01. It holds 8 reactions and 19 genes.
Reactions are grouped by the subsystem they have in other AGORA2 strains.

reaction | equation | compartment | EC | gene rule | PMID
ACGS: N-acetylglutamate synthase | Acetyl-CoA + L-glutamate -> N-acetyl-L-glutamate(2-) + CoA + H+ | cytoplasm | 2.3.1.1 | 1276653.3.3673_1.peg | -
ACODAr: Acetylornithine deacetylase, reversible | N(2)-acetyl-L-ornithine + H2O <-> Acetate + Ornithine | cytoplasm | 3.5.1.14, 3.5.1.16 | 1276653.3.2225_10.peg or 1276653.3.2432_10.peg or 1276653.3.2969_14.peg or 1276653.3.683_14.peg or 1276653.3.761_8.peg | -
GLYAMDTRc: Glycine Amidinotransferase, Cytosolic | L-arginine + Glycine <-> guanidinoacetic acid + Ornithine | cytoplasm | 2.1.4.1 | KP700603_RS11555 or KP700603_RS23095 or KP700603_RS13140 or KP700603_RS15485 or WP_004204228.1 | -
OCBT: ornithine carbamoyltransferase | Carbamoyl phosphate + Ornithine <-> L-citrulline + H+ + phosphate | cytoplasm | 2.1.3.3 | 1276653.3.4571_21.peg | -
ORNDC: Ornithine Decarboxylase | H+ + Ornithine -> CO2 + Putrescine | cytoplasm | 4.1.1.17 | KP700603_RS08905 or WP_004205196.1 or WP_004205426.1 or KP700603_RS07990 | -
SPMS: Spermidine Synthase | S-Adenosylmethioninamine + Putrescine -> 5-Methylthioadenosine + H+ + Spermidine | cytoplasm | 2.5.1.16 | KP700603_RS19420 or KP700603_RS12550 | -
AGPR: N-acetyl-g-glutamyl-phosphate reductase | 2-acetamido-5-oxopentanoate + NADP+ + phosphate <-> N-acetyl-L-gamma-glutamyl phosphate(3-) + H+ + NADPH | cytoplasm | 1.2.1.38 | 1276653.3.2116_5.peg | -
G5SADs: L-Glutamate 5-Semialdehyde Dehydratase (Spontaneous) | L-Glutamate 5-semialdehyde -> 1-Pyrroline-5-carboxylate + H2O + H+ | cytoplasm | - | - | -